bin30.fa_assembly.RAST.mdl (vicru93/Community-scale-metabolic-modelling-in-AD): Transport
Organism: an organism or community that the file does not name
23 reactions and 2 genes.
The model file names no subsystems; reactions are grouped by the subsystem or pathway that their identifiers have in BiGG, VMH, KEGG or MetaCyc, so a group may be only a fragment of its pathway.

1. phosphate transport in/out via three Na+ symporter (rxn05313_c0), EC 2.A.58.-.-
   Phosphate [extracellular space] + 3 Na+ [extracellular space] => Phosphate [cytosol] + 3 Na+ [cytosol]
   Genes: bin30.fa_assembly.RAST.CDS.143 and bin30.fa_assembly.RAST.CDS.143_mRNA

2. Tetrathionate transport in via proton symport (rxn05730_c0)
   H+ [extracellular space] + Tetrathionate [extracellular space] <=> H+ [cytosol] + Tetrathionate [cytosol]

3. Monomethylamine symport (rxn05704_c0)
   H+ [extracellular space] + Methanamine [extracellular space] => Methanamine [cytosol] + H+ [cytosol]

4. 4-Hydroxybenzoate transport via proton symport (rxn12549_c0)
   H+ [extracellular space] + 4-Hydroxybenzoate [extracellular space] => 4-Hydroxybenzoate [cytosol] + H+ [cytosol]

5. AMP transport in/out via proton symport (rxn05497_c0)
   AMP [extracellular space] + H+ [extracellular space] => AMP [cytosol] + H+ [cytosol]

6. phosphate ABC transporter permease protein (rxn11268_c0)
   PPi [cytosol] + H+ [cytosol] => PPi [extracellular space] + H+ [extracellular space]

7. INSt2r (rxn05316_c0)
   Inosine [cytosol] + H+ [cytosol] => H+ [extracellular space] + Inosine [extracellular space]

8. Copper transport via ABC system (rxn10481_c0)
   H2O [cytosol] + ATP [cytosol] + Cu2+ [extracellular space] => ADP [cytosol] + Phosphate [cytosol] + Cu2+ [cytosol] + H+ [cytosol]

9. Glutathione transport via proton symport (rxn12539_c0)
   GSH [extracellular space] + H+ [extracellular space] => GSH [cytosol] + H+ [cytosol]

10. citrate transport in via Co complex (rxn05522_c0)
   H+ [extracellular space] + Citrate [extracellular space] + Co2+ [extracellular space] => H+ [cytosol] + Citrate [cytosol] + Co2+ [cytosol]

11. magnesium transport out via proton antiporter (rxn13722_c0)
   H+ [cytosol] + Mg [extracellular space] => H+ [extracellular space] + Mg [cytosol]

12. zinc transport via ABC system (rxn05150_c0), EC 3.A.1.15.-, 7.2.2.s
   H2O [cytosol] + ATP [cytosol] + Zn2+ [extracellular space] => ADP [cytosol] + Phosphate [cytosol] + Zn2+ [cytosol] + H+ [cytosol]

13. D-Fructose 6-phosphate transport via proton symport (rxn12537_c0)
   H+ [extracellular space] + D-fructose-6-phosphate [extracellular space] => H+ [cytosol] + D-fructose-6-phosphate [cytosol]

14. citrate transport via ABC system (rxn10842_c0)
   H2O [cytosol] + ATP [cytosol] + Citrate [extracellular space] => ADP [cytosol] + Phosphate [cytosol] + H+ [cytosol] + Citrate [cytosol]

15. Xanthine ion-coupled transport (rxn05202_c0), EC 2.A.40.-.-
   H+ [cytosol] + XAN [cytosol] => H+ [extracellular space] + XAN [extracellular space]

16. L-methionine transport out via proton antiport (rxn05615_c0)
   L-Methionine [extracellular space] + H+ [cytosol] => L-Methionine [cytosol] + H+ [extracellular space]

17. 4-Aminobenzoate mitochondrial transport via symport (rxn10421_c0)
   H+ [extracellular space] + ABEE [extracellular space] => H+ [cytosol] + ABEE [cytosol]

18. riboflavin transport in via proton symport (rxn05645_c0)
   H+ [extracellular space] + Riboflavin [extracellular space] => H+ [cytosol] + Riboflavin [cytosol]

19. folate transport via proton simport (rxn05255_c0)
   H+ [extracellular space] + Folate [extracellular space] => H+ [cytosol] + Folate [cytosol]

20. GMP transport via proton symport (rxn05471_c0)
   H+ [extracellular space] + GMP [extracellular space] => H+ [cytosol] + GMP [cytosol]

21. thiamine transport via ABC system (rxn05177_c0), EC 7.6.2.p
   H2O [cytosol] + ATP [cytosol] + Thiamin [extracellular space] => ADP [cytosol] + Phosphate [cytosol] + H+ [cytosol] + Thiamin [cytosol]

22. D-lactate transport via proton symport (periplasm) (rxn08350_c0)
   H+ [extracellular space] + D-Lactate [extracellular space] <=> H+ [cytosol] + D-Lactate [cytosol]

23. Na+ lactate / malate H+ antiporter (rxn05208_c0)
   H+ [extracellular space] + L-Malate [extracellular space] + D-Lactate [cytosol] + Na+ [cytosol] => H+ [cytosol] + L-Malate [cytosol] + D-Lactate [extracellular space] + Na+ [extracellular space]

Genes: bin30.fa_assembly.RAST.CDS.143, bin30.fa_assembly.RAST.CDS.143_mRNA